ModelinRefCondition_pre6a (SystemsBioinformatics/cbmpy): Alternate Carbon Metabolism
Organism: an organism or community that the file does not name
19 reactions.
The model file names no subsystems; reactions are grouped by the subsystem or pathway that their identifiers have in BiGG, VMH, KEGG or MetaCyc, so a group may be only a fragment of its pathway.

1. UDPglucose--hexose-1-phosphate uridylyltransferase (UGLT), EC 2.7.7.12
   alpha-D-Galactose 1-phosphate + UDPglucose ⇌ UDPgalactose + D-Glucose 1-phosphate  (cytosol)

2. phosphoglucomutase (PGMT), EC 5.4.2.2, 5.4.2.5, 5.4.2.8
   D-Glucose 1-phosphate ⇌ D-Glucose 6-phosphate  (cytosol)

3. UDPglucose 4-epimerase (UDPG4E), EC 5.1.3.2
   UDPglucose ⇌ UDPgalactose  (cytosol)

4. lacaldehyde reductase (S-propane-1,2-diol forming) (LCARS), EC 1.1.1.77
   H+ + NADH + L-Lactaldehyde ⇌ NAD+ + (S)-Propane-1,2-diol  (cytosol)

5. D-fructokinase // D-fructose(D-mannose)kinase // fructokinase // fructokinase (phosphorylating) (HEX7), EC 2.7.1.1, 2.7.1.4
   ATP + D-Fructose → ADP + H+ + D-Fructose 6-phosphate  (cytosol)

6. mannose-6-phosphate isomerase (MAN6PI), EC 5.3.1.8
   D-Mannose 6-phosphate ⇌ D-Fructose 6-phosphate  (cytosol)

7. phosphopentomutase (PPM), EC 5.4.2, 5.4.2.2, 5.4.2.7
   alpha-D-Ribose 1-phosphate ⇌ alpha-D-Ribose 5-phosphate  (cytosol)

8. Phosphoglycolate phosphatase (PGLYCP), EC 3.1.3.18
   H2O + 2-Phosphoglycolate → Phosphate + Glycolate  (cytosol)

9. phosphomannomutase (PMANM), EC 5.4.2.8
   D-Mannose 1-phosphate ⇌ D-Mannose 6-phosphate  (cytosol)

10. Deoxyribokinase (DRBK), EC 2.7.1.15
   ATP + Deoxyribose → ADP + H+ + 2-Deoxy-D-ribose 5-phosphate  (cytosol)

11. deoxyribose-phosphate aldolase (DRPA), EC 4.1.2.4
   2-Deoxy-D-ribose 5-phosphate → Acetaldehyde + Glyceraldehyde 3-phosphate  (cytosol)

12. alcohol dehydrogenase (glycerol) (ALCD19), EC 1.1.1.21, 1.1.1.72
   H+ + NADH + D-Glyceraldehyde ⇌ NAD+ + Glycerol  (cytosol)

13. Glycerol dehydrogenase (GLYCDx), EC 1.1.1.6
   NAD+ + Glycerol → H+ + NADH + Dihydroxyacetone  (cytosol)

14. glycerol kinase (GLYK), EC 2.7.1.30
   ATP + Glycerol → ADP + H+ + Glycerol 3-phosphate  (cytosol)

15. glycerol-3-phosphate dehydrogenase (NAD) (G3PD2), EC 1.1.1.94
   NAD+ + Glycerol 3-phosphate ⇌ H+ + NADH + Dihydroxyacetone phosphate  (cytosol)

16. Phosphofructokinase (2) (PFK_2), EC 2.7.1.11, 2.7.1.144, 2.7.1.56
   ATP + D-Tagatose 6-phosphate → ADP + H+ + D-Tagatose 1,6-biphosphate  (cytosol)

17. Cytidine hydrolase (CYTDH), EC 3.2.2.3, 3.2.2.8
   H2O + Cytidine → Cytosine + D-Ribose  (cytosol)

18. ribokinase (RBK), EC 2.7.1.15
   ATP + D-Ribose → ADP + H+ + alpha-D-Ribose 5-phosphate  (cytosol)

19. tartronate semialdehyde reductase (TRSARr), EC 1.1.1, 1.1.1.60
   H+ + NADH + 2-Hydroxy-3-oxopropanoate ⇌ NAD+ + (R)-Glycerate  (cytosol)